Gut microbiome atlas model msp_1325: Nicotinate and nicotinamide metabolism
Organism: Megasphaera micronuciformis (metagenomic species pangenome msp_1325)
15 reactions.
The model file names no subsystems; reactions are grouped by the subsystem or pathway that their identifiers have in BiGG, VMH, KEGG or MetaCyc, so a group may be only a fragment of its pathway.

reaction | equation | compartment | EC | gene rule | PMID
rxn00076: NAD+ phosphohydrolase | H2O + NAD -> AMP + Nicotinamide ribonucleotide | cytosol | 3.6.1.22, 3.6.1.9 | - | -
rxn00105: ATP:nicotinamide-nucleotide adenylyltransferase | ATP + Nicotinamide ribonucleotide <-> NAD + PPi | cytosol | 2.7.7.1, 2.7.7.18 | - | -
rxn01669: Nicotinamide-D-ribonucleotide amidohydrolase | H2O + Nicotinamide ribonucleotide -> NH3 + Nicotinate ribonucleotide | cytosol | 3.5.1.42 | - | -
rxn01265: Nicotinate D-ribonucleotide:pyrophosphate phosphoribosyltransferase | PPi + Nicotinate ribonucleotide <-> H+ + PRPP + Niacin | cytosol | 2.4.2.11 | - | -
rxn01647: Nicotinate D-ribonucleoside:orthophosphate ribosyltransferase | Phosphate + Nicotinate D-ribonucleoside <-> Niacin + Ribose 1-phosphate | cytosol | 2.4.2.1 | - | -
rxn01646: N-Ribosylnicotinamide:orthophosphate ribosyltransferase | Phosphate + N-Ribosylnicotinamide <-> Nicotinamide + Ribose 1-phosphate | cytosol | 2.4.2.1 | - | -
rxn00938: Nicotinamide amidohydrolase | H2O + Nicotinamide -> NH3 + Niacin | cytosol | 3.5.1.19 | - | -
rxn02155: ATP:nicotinamide-nucleotide adenylyltransferase | ATP + Nicotinate ribonucleotide <-> PPi + Deamido-NAD | cytosol | 2.7.7.1, 2.7.7.18 | - | -
rxn00190: Deamido-NAD+:L-glutamine amido-ligase (AMP-forming) | H2O + ATP + L-Glutamine + Deamido-NAD -> NAD + PPi + AMP + L-Glutamate | cytosol | 6.3.5.1 | - | -
rxn02154: Deamino-NAD+ nucleotidohydrolase | H2O + Deamido-NAD -> AMP + Nicotinate ribonucleotide | cytosol | 3.6.1.9, 3.6.1.22 | - | -
rxn02400: Nicotinate D-ribonucleotide phosphohydrolase | H2O + Nicotinate ribonucleotide -> Phosphate + H+ + Nicotinate D-ribonucleoside | cytosol | 3.1.3.5 | - | -
rxn01670: Nicotinamide ribonucleotide phosphohydrolase | H2O + Nicotinamide ribonucleotide -> Phosphate + H+ + N-Ribosylnicotinamide | cytosol | 3.1.3.5 | - | -
rxn00077: ATP:NAD+ 2'-phosphotransferase | ATP + NAD -> NADP + ADP | cytosol | 2.7.1.23 | - | -
rxn00338: L-aspartate oxidase | O2 + L-Aspartate -> H2O2 + H+ + Iminoaspartate | cytosol | 1.4.3.16 | - | -
rxn01261: nicotinate:NADP+ 6-oxidoreductase (hydroxylating) | NADPH + H+ + 6-Hydroxynicotinate -> H2O + NADP + Niacin | cytosol | 1.17.1.5 | - | -